tetrapyrrole biosynthesis I (from glutamate) in an organism or community that the file does not name
Subsystem of GCA_036503815.1 (dienerlab/2026_strain_course), a genome-scale metabolic model of an organism or community that the file does not name. It holds 6 reactions and 6 genes.

1. 5-aminolevulinate hydro-lyase (adding 5-aminolevulinate and cyclizing; porphobilinogen-forming) (rxn00029_c0), EC 4.2.1.24
   2 5-Aminolevulinate => 2 H2O + H+ + Porphobilinogen  (cytosol)
   Genes: AP027764_1_3443

2. porphobilinogen:(4-[2-carboxyethyl]-3-[carboxymethyl]pyrrol-2-yl)methyltransferase (hydrolysing) (rxn00060_c0), EC 2.5.1.61
   H2O + 4 Porphobilinogen => 4 NH3 + Hydroxymethylbilane  (cytosol)
   Genes: AP027764_1_4461

3. Hydroxymethylbilane hydro-lyase(cyclizing) (rxn02264_c0), EC 4.2.1.75
   Hydroxymethylbilane <=> H2O + UroporphyrinogenIII  (cytosol)
   Genes: AP027764_1_4462

4. (S)-4-Amino-5-oxopentanoate 4,5-aminomutase (rxn01629_c0), EC 5.4.3.8
   5-Aminolevulinate <=> L-Glutamate1-semialdehyde  (cytosol)
   Genes: AP027764_1_3662

5. L-glutamate-semialdehyde: NADP+ oxidoreductase(L-glutamyl-tRNA(Glu)-forming) (rxn06591_c0), EC 1.2.1.70
   H+ + NADPH + L-Glutamyl-tRNA-Glu => NADP + L-Glutamate1-semialdehyde + tRNA-Glu  (cytosol)
   Genes: AP027764_1_2633

6. L-Glutamate:tRNA(Glu) ligase (AMP-forming) (rxn06937_c0), EC 6.1.1.17
   ATP + L-Glutamate + tRNA-Glu => PPi + H+ + AMP + L-Glutamyl-tRNA-Glu  (cytosol)
   Genes: AP027764_1_1409

Genes: AP027764_1_3443, AP027764_1_4461, AP027764_1_3662, AP027764_1_4462, AP027764_1_2633, AP027764_1_1409